Glycine, serine and threonine metabolism in an organism or community that the file does not name
Subsystem of LUCA_WC (jnsturgis/LUCA_model), a genome-scale metabolic model of an organism or community that the file does not name. It holds 19 reactions.
The model file names no subsystems; reactions are grouped by the subsystem or pathway that their identifiers have in BiGG, VMH, KEGG or MetaCyc, so a group may be only a fragment of its pathway.

reaction | equation | compartment | EC | gene rule | PMID
KEGG R00372 | Glyoxylate + L-Glutamate <-> Glycine + 2-Oxoglutarate | compartment i | 2.6.1.4 | - | -
KEGG R04173 | 3-Phosphonooxypyruvate + L-Glutamate <-> O-Phospho-L-serine + 2-Oxoglutarate | compartment i | 2.6.1.52 | - | -
KEGG R00582 | O-Phospho-L-serine + H2O -> L-Serine + Orthophosphate | compartment i | 3.1.3.3 | - | -
KEGG R01290 | L-Serine + L-Homocysteine <-> L-Cystathionine + H2O | compartment i | 4.2.1.22 | - | -
KEGG R01001 | L-Cystathionine + H2O -> L-Cysteine + Ammonia + 2-Oxobutanoate | compartment i | 4.4.1.1 | - | -
KEGG R00945 | Tetrahydrofolate + L-Serine <-> 5,10-Methylenetetrahydrofolate + Glycine + H2O | compartment i | 2.1.2.1 | - | -
KEGG R00751 | L-Threonine <-> Glycine + Acetaldehyde | compartment i | 4.1.2.5 | - | -
KEGG R00371 | Acetyl-CoA + Glycine <-> CoA + L-2-Amino-3-oxobutanoic acid | compartment i | 2.3.1.29 | - | -
KEGG R01465 | L-Threonine + NAD+ <-> L-2-Amino-3-oxobutanoic acid + NADH + H+ | compartment i | 1.1.1.103 | - | -
KEGG R02722 | L-Serine + Indoleglycerol phosphate -> L-Tryptophan + D-Glyceraldehyde 3-phosphate + H2O | compartment i | 4.2.1.20 | - | -
KEGG R03759 | Aminoacetone + NADH + H+ -> (R)-1-Aminopropan-2-ol + NAD+ | compartment i | 1.1.1.75 | - | -
KEGG R00480 | ATP + L-Aspartate <-> ADP + 4-Phospho-L-aspartate | compartment i | 2.7.2.4 | - | -
KEGG R02291 | 4-Phospho-L-aspartate + NADPH + H+ <-> L-Aspartate 4-semialdehyde + Orthophosphate + NADP+ | compartment i | 1.2.1.11 | - | -
KEGG R01773 | L-Aspartate 4-semialdehyde + NADH + H+ -> L-Homoserine + NAD+ | compartment i | 1.1.1.3 | - | -
KEGG R01771 | ATP + L-Homoserine -> ADP + O-Phospho-L-homoserine | compartment i | 2.7.1.39 | - | -
KEGG R01466 | O-Phospho-L-homoserine + H2O -> L-Threonine + Orthophosphate | compartment i | 4.2.3.1 | - | -
KEGG R00996 | L-Threonine -> 2-Oxobutanoate + Ammonia | compartment i | 4.3.1.19 | - | -
KEGG R01775 | L-Aspartate 4-semialdehyde + NADPH + H+ -> L-Homoserine + NADP+ | compartment i | 1.1.1.3 | - | -
KEGG R01513 | 3-Phospho-D-glycerate + NAD+ <-> 3-Phosphonooxypyruvate + NADH + H+ | compartment i | 1.1.1.95 | - | -